One subsystem of Mada85 (Talon-Jost/SynCom), a genome-scale metabolic model of an organism or community that the file does not name: 4 reactions and 2 genes.

reaction | equation | compartment | EC | gene rule | PMID
3-Oxopropanoate:NAD+ oxidoreductase (decarboxylating, CoA-acetylating) | NAD + CoA + 3-Oxopropanoate -> CO2 + NADH + Acetyl-CoA | cytosol | 1.2.1.18 | gnl_DSMZ_unitig_0_quiver_consensus_3275086_3273626 | -
3-Oxopropanoate:NADP+ oxidoreductase (decarboxylating, CoA-acetylating) | NADP + CoA + 3-Oxopropanoate -> CO2 + NADPH + Acetyl-CoA | cytosol | 1.2.1.18 | gnl_DSMZ_unitig_0_quiver_consensus_3275086_3273626 | -
3-oxopropanoate:NADP+ oxidoreductase (CoA-malonylating) | NADP + CoA + 3-Oxopropanoate <-> H+ + NADPH + Malonyl-CoA | cytosol | 1.2.1.18 | gnl_DSMZ_unitig_0_quiver_consensus_3275086_3273626 | -
myo-Inositol:NAD+ 2-oxidoreductase | NAD + L-Inositol <-> H+ + NADH + 2-Inosose | cytosol | 1.1.1.18 | gnl_DSMZ_unitig_0_quiver_consensus_3294432_3293425 | -

Subsystem: myo-inositol degradation I